# Non-homologous end-joining - Rhodococcoides fascians PBTS 2
KEGG pathway rhs03450
Organism: Rhodococcoides fascians PBTS 2 (Prokaryotes > Bacteria > Actinomycetota > Rhodococcoides)
Genes are placed on KEGG's reference pathway by orthology. The organism may not use every step.
Class: Genetic Information Processing > Replication and repair

Nonhomologous end joining (NHEJ) eliminates DNA double-strand breaks (DSBs) by direct ligation. NHEJ involves binding of the KU heterodimer to double-stranded DNA ends, recruitment of DNA-PKcs (MRX complex in yeast), processing of ends, and recruitment of the DNA ligase IV (LIG4)-XRCC4 complex, which brings about ligation. A recent study shows that bacteria accomplish NHEJ using just two proteins (Ku and DNA ligase), whereas eukaryotes require many factors. NHEJ repairs DSBs at all stages of the cell cycle, bringing about the ligation of two DNA DSBs without the need for sequence homology, and so is error-prone.

Genes
* A3Q41_03940: hypothetical protein [K10979]
* A3Q41_01804: hypothetical protein [K01971; EC 6.5.1.1]
* A3Q41_04980: hypothetical protein [K01971; EC 6.5.1.1]
